# Sulfur cycle - Monoraphidium neglectum
KEGG pathway mng01320
Organism: Monoraphidium neglectum (Eukaryotes > Plants > Green algae > Chlorophyceae)
Projected from a reference pathway through KEGG orthologs, so not all of it need apply to this organism.
Class: Pathway map

Sulfur is one of the six most common chemical elements CHNOPS that constitute living organisms. This map shows a biogeochemical cycle of sulfur compounds and how different microorganisms are responsible for chemical transformations under different environments including atmospheric, hydrospheric and lithospheric environments. Details of chemical reactions and responsible enzymes are shown in map00920 for Sulfur metabolism. Here chemical transformations are represented by KEGG modules, including sulfur reduction from elemental sulfur to hydrogen sulfide by sulfur-reducing bacteria and archaea, sulfide oxidation from hydrogen sulfide to elemental sulfur by sulfur-oxidizing phototrophs, sulfur oxidataion from thiosulfate to sulfate by sulfur-oxidizing chemotrophs, dissimilatory sulfate reduction by sulfate-reducing bacteria and archaea, and assimilatory sulfate reduction by both prokaryotes and eukaryotes excluding animals.

## Assimilatory sulfate reduction, sulfate => H2S (module M00176, partly present)
Step 1: Sulfate => Adenylyl sulfate. ATP + Sulfate <=> Diphosphate + Adenylyl sulfate (R00529, EC 2.7.7.4). Catalysed by sulfate adenylyltransferase: MNEG_13114.
Step 2: Adenylyl sulfate => 3'-Phosphoadenylyl sulfate. ATP + Adenylyl sulfate <=> ADP + 3'-Phosphoadenylyl sulfate (R00509, EC 2.7.1.25). Catalysed by adenylylsulfate kinase: MNEG_10398, MNEG_13942, MNEG_6391.
Step 3: 3'-Phosphoadenylyl sulfate => Sulfite. Reaction R02021. No gene is listed for this step.
Step 4: Sulfite => Hydrogen sulfide. Hydrogen sulfide + 3 NADP+ + 3 H2O <=> Sulfite + 3 NADPH + 3 H+ (R00858, EC 1.8.1.2). Catalysed by sulfite reductase (NADPH) flavoprotein alpha-component: MNEG_0250. Alternatively: Hydrogen sulfide + 6 Oxidized ferredoxin + 3 H2O <=> Sulfite + 6 Reduced ferredoxin + 6 H+ (R00859, EC 1.8.7.1). Catalysed by sulfite reductase (ferredoxin): MNEG_3955.

## Modules complete in this genome
- Cysteine biosynthesis, serine => cysteine (M00021)
